# Metabolic pathways - Kitasatospora sp. MMS16-BH015 (part 3 of 9)
KEGG pathway kit01100
Organism: Kitasatospora sp. MMS16-BH015 (Prokaryotes > Bacteria > Actinomycetota > Kitasatospora)
Projected from a reference pathway through KEGG orthologs, so not all of it need apply to this organism.
Only part of this genome's gene assignments is listed here.

Galactose degradation, Leloir pathway, galactose => alpha-D-glucose-1P (module M00632, complete in this genome):
2. alpha-D-Galactose <=> alpha-D-Galactose 1-phosphate. ATP + alpha-D-Galactose <=> ADP + alpha-D-Galactose 1-phosphate (R01092, EC 2.7.1.6). Catalysed by galactokinase: CFP65_4612, CFP65_5854.
3. alpha-D-Galactose 1-phosphate + UDP-glucose <=> UDP-alpha-D-galactose + D-Glucose 1-phosphate. UDP-glucose + alpha-D-Galactose 1-phosphate <=> D-Glucose 1-phosphate + UDP-alpha-D-galactose (R00955, EC 2.7.7.12). Catalysed by UDPglucose--hexose-1-phosphate uridylyltransferase: CFP65_4610.
4. UDP-alpha-D-galactose <=> UDP-glucose. UDP-glucose <=> UDP-alpha-D-galactose (R00291, EC 5.1.3.2). Catalysed by UDP-glucose 4-epimerase: CFP65_3156, CFP65_4391, CFP65_4611, CFP65_4635, CFP65_6682.

Leucine biosynthesis, 2-oxoisovalerate => 2-oxoisocaproate (module M00432, complete in this genome):
1. 3-Methyl-2-oxobutanoic acid + Acetyl-CoA <=> alpha-Isopropylmalate. alpha-Isopropylmalate + CoA <=> Acetyl-CoA + 3-Methyl-2-oxobutanoic acid + H2O (R01213, EC 2.3.3.13). Catalysed by 2-isopropylmalate synthase: CFP65_2306, CFP65_5095.
2. alpha-Isopropylmalate => (2R,3S)-3-Isopropylmalate. alpha-Isopropylmalate <=> 2-Isopropylmaleate + H2O (R03968, EC 4.2.1.33). Catalysed by 3-isopropylmalate/(R)-2-methylmalate dehydratase large subunit: CFP65_5108; 3-isopropylmalate/(R)-2-methylmalate dehydratase small subunit: CFP65_5109. Then: (2R,3S)-3-Isopropylmalate <=> 2-Isopropylmaleate + H2O (R04001, EC 4.2.1.33). Catalysed by 3-isopropylmalate/(R)-2-methylmalate dehydratase large subunit: CFP65_5108; 3-isopropylmalate/(R)-2-methylmalate dehydratase small subunit: CFP65_5109.
3. (2R,3S)-3-Isopropylmalate <=> 4-Methyl-2-oxopentanoate. (2R,3S)-3-Isopropylmalate + NAD+ <=> (2S)-2-Isopropyl-3-oxosuccinate + NADH + H+ (R04426, EC 1.1.1.85). Catalysed by 3-isopropylmalate dehydrogenase: CFP65_5093. Then: 4-Methyl-2-oxopentanoate + CO2 <=> (2S)-2-Isopropyl-3-oxosuccinate (R01652). Non-enzymatic.

dTDP-L-Rha biosynthesis, Glc-1P => dTDP-L-Rha (module M00793, complete in this genome):
1. D-Glucose 1-phosphate <=> dTDP-glucose. dTTP + D-Glucose 1-phosphate <=> Diphosphate + dTDP-glucose (R02328, EC 2.7.7.24). Catalysed by glucose-1-phosphate thymidylyltransferase: CFP65_2970.
2. dTDP-glucose <=> dTDP-4-oxo-6-deoxy-D-glucose. dTDP-glucose <=> dTDP-4-oxo-6-deoxy-D-glucose + H2O (R06513, EC 4.2.1.46). Catalysed by dTDP-glucose 4,6-dehydratase: CFP65_2969, CFP65_5836.
3. dTDP-4-oxo-6-deoxy-D-glucose <=> dTDP-4-dehydro-beta-L-rhamnose (R06514, EC 5.1.3.13). Catalysed by dTDP-4-dehydrorhamnose 3,5-epimerase: CFP65_2971.
4. dTDP-4-dehydro-beta-L-rhamnose <=> dTDP-L-rhamnose. dTDP-L-rhamnose + NADP+ <=> dTDP-4-dehydro-beta-L-rhamnose + NADPH + H+ (R02777, EC 1.1.1.133). Catalysed by dTDP-4-dehydrorhamnose reductase: CFP65_2968.

Lipoic acid biosynthesis, plants and bacteria, octanoyl-ACP => dihydrolipoyl-E2/H (module M00881, complete in this genome):
1. Octanoyl-[acp] <=> [Lipoyl-carrier protein E2]-N6-octanoyl-L-lysine. Octanoyl-[acp] + Lipoyl-carrier protein E2 <=> [Lipoyl-carrier protein E2]-N6-octanoyl-L-lysine + Acyl-carrier protein (R12427, EC 2.3.1.181). Catalysed by lipoyl(octanoyl) transferase: CFP65_1978.
2. [Lipoyl-carrier protein E2]-N6-octanoyl-L-lysine <=> Enzyme N6-(dihydrolipoyl)lysine. [Lipoyl-carrier protein E2]-N6-octanoyl-L-lysine + [Fe-S] cluster scaffold protein carrying a [4Fe-4S]2+ cluster + 2 S-Adenosyl-L-methionine + 2 Reduced [2Fe-2S] ferredoxin + 8 H+ <=> Enzyme N6-(dihydrolipoyl)lysine + [Fe-S] cluster scaffold protein + 2 Hydrogen sulfide + 4 Fe2+ + 2 L-Methionine + 2 5'-Deoxyadenosine + 2 Oxidized [2Fe-2S] ferredoxin (R12423, EC 2.8.1.8). Catalysed by lipoyl synthase: CFP65_1979.
3. From the substrate of step 1: Octanoyl-[acp] <=> [Glycine cleavage system H]-N6-octanoyl-L-lysine. Octanoyl-[acp] + Glycine cleavage system H <=> [Glycine cleavage system H]-N6-octanoyl-L-lysine + Acyl-carrier protein (R12428, EC 2.3.1.181). Catalysed by lipoyl(octanoyl) transferase: CFP65_1978.
4. [Glycine cleavage system H]-N6-octanoyl-L-lysine <=> Dihydrolipoylprotein. [Glycine cleavage system H]-N6-octanoyl-L-lysine + [Fe-S] cluster scaffold protein carrying a [4Fe-4S]2+ cluster + 2 S-Adenosyl-L-methionine + 2 Reduced [2Fe-2S] ferredoxin + 8 H+ <=> Dihydrolipoylprotein + [Fe-S] cluster scaffold protein + 2 Hydrogen sulfide + 4 Fe2+ + 2 L-Methionine + 2 5'-Deoxyadenosine + 2 Oxidized [2Fe-2S] ferredoxin (R12424, EC 2.8.1.8). Catalysed by lipoyl synthase: CFP65_1979.

Proline metabolism (module M00972, complete in this genome):
1. L-Ornithine <=> L-Glutamate 5-semialdehyde. L-Ornithine + 2-Oxoglutarate <=> L-Glutamate 5-semialdehyde + L-Glutamate (R00667, EC 2.6.1.13). Catalysed by ornithine--oxo-acid transaminase: CFP65_3933, CFP65_6588.
2. L-Glutamate 5-semialdehyde <=> (S)-1-Pyrroline-5-carboxylate. L-Glutamate 5-semialdehyde <=> (S)-1-Pyrroline-5-carboxylate + H2O (R03314). Non-enzymatic.
3. (S)-1-Pyrroline-5-carboxylate <=> L-Proline. L-Proline + NAD+ <=> (S)-1-Pyrroline-5-carboxylate + NADH + H+ (R01248, EC 1.5.1.2). Catalysed by pyrroline-5-carboxylate reductase: CFP65_3161. Alternatively: L-Proline + NADP+ <=> (S)-1-Pyrroline-5-carboxylate + NADPH + H+ (R01251, EC 1.5.1.2). Catalysed by pyrroline-5-carboxylate reductase: CFP65_3161.
4. L-Proline <=> (S)-1-Pyrroline-5-carboxylate. L-Proline + Quinone <=> (S)-1-Pyrroline-5-carboxylate + Hydroquinone (R01253, EC 1.5.5.2). Catalysed by proline dehydrogenase: CFP65_5492.

Serine biosynthesis, glycerate-3P => serine (module M00020, complete in this genome):
1. 3-Phospho-D-glycerate <=> 3-Phosphonooxypyruvate. 3-Phospho-D-glycerate + NAD+ <=> 3-Phosphonooxypyruvate + NADH + H+ (R01513, EC 1.1.1.95). Catalysed by D-3-phosphoglycerate dehydrogenase / 2-oxoglutarate reductase: CFP65_3396, CFP65_5084.
2. 3-Phosphonooxypyruvate <=> O-Phospho-L-serine. O-Phospho-L-serine + 2-Oxoglutarate <=> 3-Phosphonooxypyruvate + L-Glutamate (R04173, EC 2.6.1.52). Catalysed by phosphoserine aminotransferase: CFP65_4424.
3. O-Phospho-L-serine <=> L-Serine. O-Phospho-L-serine + H2O <=> L-Serine + Orthophosphate (R00582, EC 3.1.3.3). Catalysed by phosphoserine phosphatase: CFP65_5639.

C10-C20 isoprenoid biosynthesis, bacteria (module M00364, complete in this genome):
1. Dimethylallyl diphosphate + Isopentenyl diphosphate <=> Geranyl diphosphate. Dimethylallyl diphosphate + Isopentenyl diphosphate <=> Diphosphate + Geranyl diphosphate (R01658, EC 2.5.1.1). Catalysed by geranylgeranyl diphosphate synthase, type I: CFP65_0690, CFP65_1886, CFP65_3222, CFP65_5745, CFP65_6583, CFP65_6969.
2. Geranyl diphosphate + Isopentenyl diphosphate <=> trans,trans-Farnesyl diphosphate. Geranyl diphosphate + Isopentenyl diphosphate <=> Diphosphate + trans,trans-Farnesyl diphosphate (R02003, EC 2.5.1.10). Catalysed by geranylgeranyl diphosphate synthase, type I: CFP65_0690, CFP65_1886, CFP65_3222, CFP65_5745, CFP65_6583, CFP65_6969.
3. trans,trans-Farnesyl diphosphate + Isopentenyl diphosphate <=> Geranylgeranyl diphosphate. trans,trans-Farnesyl diphosphate + Isopentenyl diphosphate <=> Diphosphate + Geranylgeranyl diphosphate (R02061, EC 2.5.1.29). Catalysed by geranylgeranyl diphosphate synthase, type I: CFP65_0690, CFP65_1886, CFP65_3222, CFP65_5745, CFP65_6583, CFP65_6969.

Proline biosynthesis, glutamate => proline (module M00015, complete in this genome):
1. L-Glutamate <=> L-Glutamyl 5-phosphate. ATP + L-Glutamate <=> ADP + L-Glutamyl 5-phosphate (R00239, EC 2.7.2.11). Catalysed by glutamate 5-kinase: CFP65_2364.
2. L-Glutamyl 5-phosphate <=> L-Glutamate 5-semialdehyde. L-Glutamate 5-semialdehyde + Orthophosphate + NADP+ <=> L-Glutamyl 5-phosphate + NADPH + H+ (R03313, EC 1.2.1.41). Catalysed by glutamate-5-semialdehyde dehydrogenase: CFP65_2362.
3. L-Glutamate 5-semialdehyde <=> (S)-1-Pyrroline-5-carboxylate. L-Glutamate 5-semialdehyde <=> (S)-1-Pyrroline-5-carboxylate + H2O (R03314). Non-enzymatic.
4. (S)-1-Pyrroline-5-carboxylate <=> L-Proline. Reaction R01251 (CFP65_3161), as in step 3 of module M00972.

Propanoyl-CoA metabolism, propanoyl-CoA => succinyl-CoA (module M00741, complete in this genome):
1. Propanoyl-CoA <=> (S)-Methylmalonyl-CoA. ATP + Propanoyl-CoA + HCO3- <=> ADP + Orthophosphate + (S)-Methylmalonyl-CoA (R01859, EC 6.4.1.3). Catalysed by propionyl-CoA carboxylase alpha subunit: CFP65_0259; propionyl-CoA carboxylase beta subunit: CFP65_5754; acetyl-CoA/propionyl-CoA/long-chain acyl-CoA carboxylase, biotin carboxylase, biotin carboxyl carrier protein: CFP65_2785; propionyl-CoA/long-chain acyl-CoA carboxylase carboxyl transferase subunit: CFP65_2781.
2. (S)-Methylmalonyl-CoA <=> (R)-Methylmalonyl-CoA. (R)-Methylmalonyl-CoA <=> (S)-Methylmalonyl-CoA (R02765, EC 5.1.99.1). Catalysed by methylmalonyl-CoA/ethylmalonyl-CoA epimerase: CFP65_4997.
3. (R)-Methylmalonyl-CoA <=> Succinyl-CoA (R00833, EC 5.4.99.2). Catalysed by methylmalonyl-CoA mutase: CFP65_0720, CFP65_0721; methylmalonyl-CoA mutase, N-terminal domain: CFP65_0765.

Pyruvate oxidation, pyruvate => acetyl-CoA (module M00307, complete in this genome):
1. Pyruvate + Thiamin diphosphate => 2-(alpha-Hydroxyethyl)thiamine diphosphate. Pyruvate + Thiamin diphosphate <=> 2-(alpha-Hydroxyethyl)thiamine diphosphate + CO2 (R00014, EC 1.2.4.1, 2.2.1.6). Catalysed by pyruvate dehydrogenase E1 component: CFP65_2209; acetolactate synthase I/II/III large subunit: CFP65_0282, CFP65_5081; acetolactate synthase I/III small subunit: CFP65_5082.
2. 2-(alpha-Hydroxyethyl)thiamine diphosphate + Enzyme N6-(lipoyl)lysine <=> [Dihydrolipoyllysine-residue acetyltransferase] S-acetyldihydrolipoyllysine + Thiamin diphosphate (R03270, EC 1.2.4.1). Catalysed by pyruvate dehydrogenase E1 component: CFP65_2209.
3. [Dihydrolipoyllysine-residue acetyltransferase] S-acetyldihydrolipoyllysine => Acetyl-CoA + Enzyme N6-(dihydrolipoyl)lysine. Acetyl-CoA + Enzyme N6-(dihydrolipoyl)lysine <=> CoA + [Dihydrolipoyllysine-residue acetyltransferase] S-acetyldihydrolipoyllysine (R02569, EC 2.3.1.12). Catalysed by pyruvate dehydrogenase E2 component (dihydrolipoyllysine-residue acetyltransferase): CFP65_1965.
* Alternative to steps 1-3: Pyruvate <=> Acetyl-CoA. Pyruvate + CoA + NAD+ <=> Acetyl-CoA + CO2 + NADH + H+ (R00209, EC 1.2.1.104). Catalysed by pyruvate dehydrogenase E1 component: CFP65_2209; dihydrolipoyl dehydrogenase: CFP65_1964; pyruvate dehydrogenase E2 component (dihydrolipoyllysine-residue acetyltransferase): CFP65_1965. Alternatively: 2 Reduced ferredoxin + Acetyl-CoA + CO2 + 2 H+ <=> 2 Oxidized ferredoxin + Pyruvate + CoA (R01196, EC 1.2.7.11). Catalysed by 2-oxoglutarate/2-oxoacid ferredoxin oxidoreductase subunit alpha: CFP65_4022, CFP65_4494; 2-oxoglutarate/2-oxoacid ferredoxin oxidoreductase subunit beta: CFP65_4021, CFP65_4495.
4. Enzyme N6-(dihydrolipoyl)lysine <=> Enzyme N6-(lipoyl)lysine. Reaction R07618 (CFP65_1964), as in step 3 of module M00011.

Phosphatidylethanolamine (PE) biosynthesis, PA => PS => PE (module M00093, complete in this genome):
1. Phosphatidate <=> CDP-diacylglycerol. CTP + Phosphatidate <=> Diphosphate + CDP-diacylglycerol (R01799, EC 2.7.7.41). Catalysed by phosphatidate cytidylyltransferase: CFP65_5175.
2. CDP-diacylglycerol <=> Phosphatidylserine. CDP-diacylglycerol + L-Serine <=> CMP + Phosphatidylserine (R01800, EC 2.7.8.8). Catalysed by CDP-diacylglycerol---serine O-phosphatidyltransferase: CFP65_5568.
3. Phosphatidylserine <=> Phosphatidylethanolamine. Phosphatidylserine <=> Phosphatidylethanolamine + CO2 (R02055, EC 4.1.1.65). Catalysed by phosphatidylserine decarboxylase: CFP65_5569.

GDP-Man biosynthesis, Fru-6P => GDP-Man (module M01000, complete in this genome):
1. D-Fructose 6-phosphate <=> D-Mannose 6-phosphate. D-Mannose 6-phosphate <=> D-Fructose 6-phosphate (R00772, EC 5.3.1.8). Catalysed by mannose-6-phosphate isomerase: CFP65_3732.
2. D-Mannose 6-phosphate <=> D-Mannose 1-phosphate (R01818, EC 5.4.2.8). Catalysed by phosphomannomutase: CFP65_2732, CFP65_2790, CFP65_3731; mannose-1-phosphate guanylyltransferase / phosphomannomutase: CFP65_6774.
3. D-Mannose 1-phosphate <=> GDP-mannose. GTP + D-Mannose 1-phosphate <=> Diphosphate + GDP-mannose (R00885, EC 2.7.7.13). Catalysed by mannose-1-phosphate guanylyltransferase: CFP65_3648, CFP65_5843; mannose-1-phosphate guanylyltransferase / phosphomannomutase: CFP65_6774.

GABA biosynthesis, eukaryotes, putrescine => GABA (module M00135, complete in this genome):
1. Putrescine <=> N-Acetylputrescine. Reaction R01156.
2. N-Acetylputrescine <=> N4-Acetylaminobutanal. N-Acetylputrescine + H2O + Oxygen <=> N4-Acetylaminobutanal + Ammonia + Hydrogen peroxide (R04025, EC 1.4.3.4). Catalysed by monoamine oxidase: CFP65_0127, CFP65_0138, CFP65_0548, CFP65_6980.
3. N4-Acetylaminobutanal <=> 4-Acetamidobutanoate. N4-Acetylaminobutanal + NAD+ + H2O <=> 4-Acetamidobutanoate + NADH + H+ (R05050, EC 1.2.1.3). Catalysed by aldehyde dehydrogenase (NAD+): CFP65_1749, CFP65_2126, CFP65_2804, CFP65_7432.
4. 4-Acetamidobutanoate <=> 4-Aminobutanoate. Reaction R01987.

Phosphate acetyltransferase-acetate kinase pathway, acetyl-CoA => acetate (module M00579, complete in this genome):
1. Acetyl-CoA <=> Acetyl phosphate. Acetyl-CoA + Orthophosphate <=> CoA + Acetyl phosphate (R00230, EC 2.3.1.8). Catalysed by phosphate acetyltransferase: CFP65_5024.
2. Acetyl phosphate <=> Acetate. ATP + Acetate <=> ADP + Acetyl phosphate (R00315, EC 2.7.2.1). Catalysed by acetate kinase: CFP65_5023.

Reductive citrate cycle (Arnon-Buchanan cycle) (module M00173, partly present):
1. Acetyl-CoA <=> Pyruvate. Reaction R01196 (CFP65_4022, CFP65_4494, CFP65_4021, CFP65_4495), as in the alternative to steps 1-3 of module M00307.
2. Pyruvate <=> Phosphoenolpyruvate. ATP + Pyruvate + Orthophosphate <=> AMP + Phosphoenolpyruvate + Diphosphate (R00206, EC 2.7.9.1). Catalysed by pyruvate, orthophosphate dikinase: CFP65_2289.
3. Phosphoenolpyruvate <=> Oxaloacetate. Orthophosphate + Oxaloacetate <=> H2O + Phosphoenolpyruvate + CO2 (R00345, EC 4.1.1.31). Catalysed by phosphoenolpyruvate carboxylase: CFP65_4631.
4. Oxaloacetate <=> (S)-Malate. Reaction R00342 (CFP65_2859), as in step 7 of module M00011.
5. (S)-Malate <=> Fumarate. Reaction R01082 (CFP65_4737, CFP65_6124), as in step 6 of module M00011.
6. Fumarate <=> Succinate. Reaction R02164 (CFP65_2839, CFP65_2840, CFP65_2838), as in step 5 of module M00011.
7. Succinate <=> Succinyl-CoA. Reaction R00405 (CFP65_2870, CFP65_2871), as in step 4 of module M00011.
8. Succinyl-CoA <=> 2-Oxoglutarate. Reaction R01197 (CFP65_4022, CFP65_4494, CFP65_4021, CFP65_4495), as in the alternative to steps 1-2 of module M00011.
9. 2-Oxoglutarate <=> Isocitrate. Reaction R00267 (CFP65_0850), as in step 3 of module M00010.
10. Isocitrate <=> cis-Aconitate. Reaction R01900 (CFP65_2408), as in step 2 of module M00010.
11. cis-Aconitate <=> Citrate. Reaction R01325 (CFP65_2408), as in step 2 of module M00010.
12. Citrate <=> (3S)-Citryl-CoA. Reaction R01322.
13. (3S)-Citryl-CoA <=> Oxaloacetate + Acetyl-CoA. Reaction R00354.

Cobalamin biosynthesis, anaerobic, uroporphyrinogen III => sirohydrochlorin => cobyrinate a,c-diamide (module M00924, partly present):
1. Uroporphyrinogen III <=> Precorrin 2. Reaction R03194 (CFP65_1106, CFP65_3144), as in step 6 of module M00846.
2. Precorrin 2 <=> Sirohydrochlorin. Reaction R03947 (CFP65_1106), as in step 7 of module M00846.
3. Sirohydrochlorin <=> Cobalt-sirohydrochlorin. Reaction R05807.
4. Cobalt-sirohydrochlorin <=> Cobalt-factor III. Cobalt-sirohydrochlorin + S-Adenosyl-L-methionine <=> Cobalt-factor III + S-Adenosyl-L-homocysteine (R05808, EC 2.1.1.151). Catalysed by precorrin-2 C20-methyltransferase / precorrin-3B C17-methyltransferase: CFP65_6482.
5. Cobalt-factor III <=> Cobalt-precorrin 4. S-Adenosyl-L-methionine + Cobalt-factor III + Reduced acceptor <=> S-Adenosyl-L-homocysteine + Cobalt-precorrin 4 + Acceptor (R11580, EC 2.1.1.272). Catalysed by precorrin-3B C17-methyltransferase / cobalt-factor III methyltransferase: CFP65_4032.
6. Cobalt-precorrin 4 <=> Cobalt-precorrin 5A. Cobalt-precorrin 4 + S-Adenosyl-L-methionine <=> Cobalt-precorrin 5A + S-Adenosyl-L-homocysteine (R05810, EC 2.1.1.271). Catalysed by precorrin-4/cobalt-precorrin-4 C11-methyltransferase: CFP65_6498.
7. Cobalt-precorrin 5A <=> Cobalt-precorrin 5B. Reaction R07772.
8. Cobalt-precorrin 5B <=> Cobalt-precorrin 6. Cobalt-precorrin 5B + S-Adenosyl-L-methionine <=> Cobalt-precorrin 6 + S-Adenosyl-L-homocysteine (R07773, EC 2.1.1.195). Catalysed by cobalt-precorrin-5B (C1)-methyltransferase: CFP65_6497.
9. Cobalt-precorrin 6 <=> Cobalt-dihydro-precorrin 6. Cobalt-precorrin 6 + NADH + H+ <=> Cobalt-dihydro-precorrin 6 + NAD+ (R05812, EC 1.3.1.106). Catalysed by precorrin-6A/cobalt-precorrin-6A reductase: CFP65_6496.
10. Cobalt-dihydro-precorrin 6 <=> Cobalt-precorrin 7. Cobalt-dihydro-precorrin 6 + S-Adenosyl-L-methionine <=> Cobalt-precorrin 7 + S-Adenosyl-L-homocysteine + CO2 (R07774, EC 2.1.1.196). Catalysed by precorrin-6B C5,15-methyltransferase / cobalt-precorrin-6B C5,C15-methyltransferase: CFP65_1108, CFP65_6499.
11. Cobalt-precorrin 7 <=> Cobalt-precorrin 8. Cobalt-precorrin 7 + S-Adenosyl-L-methionine <=> Cobalt-precorrin 8 + S-Adenosyl-L-homocysteine (R07775, EC 2.1.1.289). Catalysed by precorrin-6B C5,15-methyltransferase / cobalt-precorrin-6B C5,C15-methyltransferase: CFP65_1108, CFP65_6499.
12. Cobalt-precorrin 8 <=> Cobyrinate (R05814, EC 5.4.99.60). Catalysed by precorrin-8X/cobalt-precorrin-8 methylmutase: CFP65_6481.
13. Cobyrinate <=> Cob(II)yrinate a,c diamide. Cobyrinate + 2 L-Glutamine + 2 ATP + 2 H2O <=> Cob(II)yrinate a,c diamide + 2 L-Glutamate + 2 ADP + 2 Orthophosphate (R05815, EC 6.3.5.11). Catalysed by cobyrinic acid a,c-diamide synthase: CFP65_5560.

Catechol meta-cleavage, catechol => acetyl-CoA / 4-methylcatechol => propanoyl-CoA (module M00569, partly present):
1. Catechol <=> 2-Hydroxymuconate semialdehyde. Catechol + Oxygen <=> 2-Hydroxymuconate semialdehyde (R00816, EC 1.13.11.2). Catalysed by catechol 2,3-dioxygenase: CFP65_1233.
2. 2-Hydroxymuconate semialdehyde <=> 2-Hydroxymuconate. 2-Hydroxymuconate semialdehyde + NAD+ + H2O <=> 2-Hydroxymuconate + NADH + H+ (R02762, EC 1.2.1.85). Catalysed by aminomuconate-semialdehyde/2-hydroxymuconate-6-semialdehyde dehydrogenase: CFP65_1239.
3. 2-Hydroxymuconate <=> gamma-Oxalocrotonate (R03966, EC 5.3.2.6). Catalysed by 4-oxalocrotonate tautomerase: CFP65_1238, CFP65_4265.
4. gamma-Oxalocrotonate <=> 2-Hydroxy-2,4-pentadienoate. gamma-Oxalocrotonate <=> 2-Hydroxy-2,4-pentadienoate + CO2 (R02602, EC 4.1.1.77). Catalysed by 2-oxo-3-hexenedioate decarboxylase: CFP65_1237.
5. 2-Hydroxy-2,4-pentadienoate <=> 4-Hydroxy-2-oxopentanoate. Reaction R02601.
6. 4-Hydroxy-2-oxopentanoate <=> Pyruvate + Acetaldehyde. Acetaldehyde + Pyruvate <=> 4-Hydroxy-2-oxopentanoate (R00750, EC 4.1.3.39). Catalysed by 4-hydroxy 2-oxovalerate aldolase: CFP65_3677.
7. Acetaldehyde <=> Acetyl-CoA. Acetaldehyde + CoA + NAD+ <=> Acetyl-CoA + NADH + H+ (R00228, EC 1.2.1.10). Catalysed by acetaldehyde dehydrogenase / alcohol dehydrogenase: CFP65_2527.
8. New starting compound: 4-Methylcatechol <=> 2-Hydroxy-5-methyl-cis,cis-muconic semialdehyde. 4-Methylcatechol + Oxygen <=> 2-Hydroxy-5-methyl-cis,cis-muconic semialdehyde (R05295, EC 1.13.11.2). Catalysed by catechol 2,3-dioxygenase: CFP65_1233.
9. 2-Hydroxy-5-methyl-cis,cis-muconic semialdehyde <=> 2-Hydroxy-5-methyl-cis,cis-muconate. 2-Hydroxy-5-methyl-cis,cis-muconic semialdehyde + NAD+ + H2O <=> 2-Hydroxy-5-methyl-cis,cis-muconate + NADH + H+ (R05353, EC 1.2.1.85). Catalysed by aminomuconate-semialdehyde/2-hydroxymuconate-6-semialdehyde dehydrogenase: CFP65_1239.
10. 2-Hydroxy-5-methyl-cis,cis-muconate <=> 2-Oxo-5-methyl-cis-muconate (R05389, EC 5.3.2.6). Catalysed by 4-oxalocrotonate tautomerase: CFP65_1238, CFP65_4265.
11. 2-Oxo-5-methyl-cis-muconate <=> 2-Hydroxy-cis-hex-2,4-dienoate. 2-Oxo-5-methyl-cis-muconate <=> 2-Hydroxy-cis-hex-2,4-dienoate + CO2 (R05374, EC 4.1.1.77). Catalysed by 2-oxo-3-hexenedioate decarboxylase: CFP65_1237.
12. 2-Hydroxy-cis-hex-2,4-dienoate <=> 4-Hydroxy-2-oxohexanoic acid. Reaction R05864.
13. 4-Hydroxy-2-oxohexanoic acid <=> Pyruvate + Propanal. Reaction R05298.
14. Propanal <=> Propanoyl-CoA. Reaction R09097.

Cobalamin biosynthesis, aerobic, uroporphyrinogen III => precorrin 2 => cobyrinate a,c-diamide (module M00925, partly present):
1. Uroporphyrinogen III <=> Precorrin 2. Reaction R03194 (CFP65_1106, CFP65_3144), as in step 6 of module M00846.
2. Precorrin 2 <=> Precorrin 3A. S-Adenosyl-L-methionine + Precorrin 2 <=> S-Adenosyl-L-homocysteine + Precorrin 3A + H+ (R03948, EC 2.1.1.130). Catalysed by precorrin-2 C20-methyltransferase / precorrin-3B C17-methyltransferase: CFP65_6482.
3. Precorrin 3A <=> Precorrin 3B. Precorrin 3A + Oxygen + NADH + H+ <=> Precorrin 3B + NAD+ + H2O (R05217, EC 1.14.13.83). Catalysed by precorrin-3B synthase: CFP65_6480.
4. Precorrin 3B <=> Precorrin 4. S-Adenosyl-L-methionine + Precorrin 3B <=> S-Adenosyl-L-homocysteine + Precorrin 4 (R05180, EC 2.1.1.131). Catalysed by precorrin-3B C17-methyltransferase / cobalt-factor III methyltransferase: CFP65_4032; precorrin-2 C20-methyltransferase / precorrin-3B C17-methyltransferase: CFP65_6482.
5. Precorrin 4 <=> Precorrin 5. S-Adenosyl-L-methionine + Precorrin 4 <=> S-Adenosyl-L-homocysteine + Precorrin 5 (R05181, EC 2.1.1.133). Catalysed by precorrin-4/cobalt-precorrin-4 C11-methyltransferase: CFP65_6498.
6. Precorrin 5 <=> Precorrin 6X. Reaction R05219.
7. Precorrin 6X <=> Precorrin 6Y. Precorrin 6Y + NADP+ <=> Precorrin 6X + NADPH + H+ (R05150, EC 1.3.1.54). Catalysed by precorrin-6A/cobalt-precorrin-6A reductase: CFP65_6496.
8. Precorrin 6Y <=> Precorrin 8X. 2 S-Adenosyl-L-methionine + Precorrin 6Y <=> 2 S-Adenosyl-L-homocysteine + Precorrin 8X + CO2 (R05149, EC 2.1.1.132). Catalysed by precorrin-6B C5,15-methyltransferase / cobalt-precorrin-6B C5,C15-methyltransferase: CFP65_1108, CFP65_6499.
9. Precorrin 8X <=> Hydrogenobyrinate (R05177, EC 5.4.99.61). Catalysed by precorrin-8X/cobalt-precorrin-8 methylmutase: CFP65_6481.
10. Hydrogenobyrinate <=> Hydrogenobyrinate a,c diamide. Hydrogenobyrinate + 2 L-Glutamine + 2 ATP + 2 H2O <=> Hydrogenobyrinate a,c diamide + 2 Orthophosphate + 2 L-Glutamate + 2 ADP (R05224, EC 6.3.5.9). Catalysed by cobyrinic acid a,c-diamide synthase: CFP65_5560.
11. Hydrogenobyrinate a,c diamide <=> Cob(II)yrinate a,c diamide. Hydrogenobyrinate a,c diamide + Cobalt ion + ATP + H2O <=> Cob(II)yrinate a,c diamide + Orthophosphate + ADP + H+ (R05227, EC 6.6.1.2). Catalysed by cobaltochelatase CobN: CFP65_6479; cobaltochelatase CobS: CFP65_6387.

Tetrahydrofolate biosynthesis, GTP => THF (module M00126, partly present):
1. GTP <=> Formamidopyrimidine nucleoside triphosphate. GTP + H2O <=> Formamidopyrimidine nucleoside triphosphate (R00428, EC 3.5.4.16). Catalysed by GTP cyclohydrolase IA: CFP65_4339.
2. Formamidopyrimidine nucleoside triphosphate <=> 2,5-Diaminopyrimidine nucleoside triphosphate. Formamidopyrimidine nucleoside triphosphate + H2O <=> 2,5-Diaminopyrimidine nucleoside triphosphate + Formate (R05046, EC 3.5.4.16). Catalysed by GTP cyclohydrolase IA: CFP65_4339.
3. 2,5-Diaminopyrimidine nucleoside triphosphate <=> 2,5-Diamino-6-(5'-triphosphoryl-3',4'-trihydroxy-2'-oxopentyl)-amino-4-oxopyrimidine (R05048, EC 3.5.4.16). Catalysed by GTP cyclohydrolase IA: CFP65_4339.
4. 2,5-Diamino-6-(5'-triphosphoryl-3',4'-trihydroxy-2'-oxopentyl)-amino-4-oxopyrimidine <=> 7,8-Dihydroneopterin 3'-triphosphate. 7,8-Dihydroneopterin 3'-triphosphate + H2O <=> 2,5-Diamino-6-(5'-triphosphoryl-3',4'-trihydroxy-2'-oxopentyl)-amino-4-oxopyrimidine (R04639, EC 3.5.4.16). Catalysed by GTP cyclohydrolase IA: CFP65_4339.
5. 7,8-Dihydroneopterin 3'-triphosphate <=> Dihydroneopterin phosphate. Reaction R04638.
6. Dihydroneopterin phosphate <=> 7,8-Dihydroneopterin. Reaction R04621.
7. 7,8-Dihydroneopterin <=> 6-(Hydroxymethyl)-7,8-dihydropterin. 7,8-Dihydroneopterin <=> Glycolaldehyde + 6-(Hydroxymethyl)-7,8-dihydropterin (R03504, EC 4.1.2.25). Catalysed by 7,8-dihydroneopterin aldolase/epimerase/oxygenase: CFP65_4344.
8. 6-(Hydroxymethyl)-7,8-dihydropterin <=> 6-Hydroxymethyl-7,8-dihydropterin diphosphate. ATP + 6-(Hydroxymethyl)-7,8-dihydropterin <=> AMP + 6-Hydroxymethyl-7,8-dihydropterin diphosphate (R03503, EC 2.7.6.3). Catalysed by 2-amino-4-hydroxy-6-hydroxymethyldihydropteridine diphosphokinase: CFP65_4345.
9. From the product of step 7: 6-(Hydroxymethyl)-7,8-dihydropterin <=> Dihydropteroate. 6-(Hydroxymethyl)-7,8-dihydropterin + 4-Aminobenzoate <=> Dihydropteroate + H2O (R03066, EC 2.5.1.15). Catalysed by dihydropteroate synthase: CFP65_4342, CFP65_4805.
10. From the product of step 8: 6-Hydroxymethyl-7,8-dihydropterin diphosphate <=> Dihydropteroate. 6-Hydroxymethyl-7,8-dihydropterin diphosphate + 4-Aminobenzoate <=> Diphosphate + Dihydropteroate (R03067, EC 2.5.1.15). Catalysed by dihydropteroate synthase: CFP65_4342, CFP65_4805.
11. Dihydropteroate <=> Dihydrofolate. ATP + Dihydropteroate + L-Glutamate <=> ADP + Orthophosphate + Dihydrofolate (R02237, EC 6.3.2.12, 6.3.2.17). Catalysed by dihydrofolate synthase / folylpolyglutamate synthase: CFP65_2382.
12. Dihydrofolate <=> Tetrahydrofolate. Reaction R00936 or R00939.

Methionine biosynthesis, aspartate => homoserine => methionine (module M00017, partly present):
1. L-Aspartate <=> 4-Phospho-L-aspartate. Reaction R00480 (CFP65_3522), as in step 1 of module M00016.
2. 4-Phospho-L-aspartate <=> L-Aspartate 4-semialdehyde. Reaction R02291 (CFP65_1808, CFP65_3639), as in step 2 of module M00016.
3. L-Aspartate 4-semialdehyde <=> L-Homoserine. Reaction R01773 (CFP65_4956), as in step 3 of module M00018. Alternatively: Reaction R01775 (CFP65_4956), as in step 3 of module M00018.
4. L-Homoserine <=> O-Succinyl-L-homoserine. Reaction R01777.
5. O-Succinyl-L-homoserine <=> L-Cystathionine. O-Succinyl-L-homoserine + L-Cysteine <=> L-Cystathionine + Succinate (R03260, EC 2.5.1.48). Catalysed by cystathionine gamma-synthase: CFP65_4680.
6. From the product of step 3: L-Homoserine <=> O-Phospho-L-homoserine. Reaction R01771 (CFP65_4958), as in step 4 of module M00018.
7. O-Phospho-L-homoserine <=> L-Cystathionine. Reaction R13363.
8. L-Cystathionine <=> L-Homocysteine. L-Cystathionine + H2O <=> L-Homocysteine + Ammonia + Pyruvate (R01286, EC 4.4.1.13). Catalysed by cysteine-S-conjugate beta-lyase: CFP65_6450.
9. L-Homocysteine <=> L-Methionine. 5-Methyltetrahydrofolate + L-Homocysteine <=> Tetrahydrofolate + L-Methionine (R00946, EC 2.1.1.13). Catalysed by 5-methyltetrahydrofolate--homocysteine methyltransferase: CFP65_1329, CFP65_4190, CFP65_6020. Alternatively: 5-Methyltetrahydropteroyltri-L-glutamate + L-Homocysteine <=> Tetrahydropteroyltri-L-glutamate + L-Methionine (R04405, EC 2.1.1.14). Catalysed by 5-methyltetrahydropteroyltriglutamate--homocysteine methyltransferase: CFP65_0530.

Riboflavin biosynthesis, plants and bacteria, GTP => riboflavin/FMN/FAD (module M00125, partly present):
1. GTP <=> 2,5-Diamino-6-(5-phospho-D-ribosylamino)pyrimidin-4(3H)-one. GTP + 4 H2O <=> Formate + 2,5-Diamino-6-(5-phospho-D-ribosylamino)pyrimidin-4(3H)-one + 2 Orthophosphate (R00425, EC 3.5.4.25). Catalysed by GTP cyclohydrolase II: CFP65_6470; 3,4-dihydroxy 2-butanone 4-phosphate synthase / GTP cyclohydrolase II: CFP65_0700.
2. 2,5-Diamino-6-(5-phospho-D-ribosylamino)pyrimidin-4(3H)-one <=> 5-Amino-6-(5'-phosphoribosylamino)uracil. 2,5-Diamino-6-(5-phospho-D-ribosylamino)pyrimidin-4(3H)-one + H2O <=> 5-Amino-6-(5'-phosphoribosylamino)uracil + Ammonia (R03459, EC 3.5.4.26). Catalysed by diaminohydroxyphosphoribosylaminopyrimidine deaminase / 5-amino-6-(5-phosphoribosylamino)uracil reductase: CFP65_4758.
3. 5-Amino-6-(5'-phosphoribosylamino)uracil <=> 5-Amino-6-(5'-phospho-D-ribitylamino)uracil. 5-Amino-6-(5'-phospho-D-ribitylamino)uracil + NADP+ <=> 5-Amino-6-(5'-phosphoribosylamino)uracil + NADPH + H+ (R03458, EC 1.1.1.193). Catalysed by diaminohydroxyphosphoribosylaminopyrimidine deaminase / 5-amino-6-(5-phosphoribosylamino)uracil reductase: CFP65_4758.
4. 5-Amino-6-(5'-phospho-D-ribitylamino)uracil <=> 5-Amino-6-(1-D-ribitylamino)uracil. Reaction R07280.
5. New starting compound: D-Ribulose 5-phosphate <=> L-3,4-Dihydroxybutan-2-one 4-phosphate. D-Ribulose 5-phosphate <=> L-3,4-Dihydroxybutan-2-one 4-phosphate + Formate (R07281, EC 4.1.99.12). Catalysed by 3,4-dihydroxy 2-butanone 4-phosphate synthase / GTP cyclohydrolase II: CFP65_0700.
6. 5-Amino-6-(1-D-ribitylamino)uracil + L-3,4-Dihydroxybutan-2-one 4-phosphate <=> 6,7-Dimethyl-8-(D-ribityl)lumazine. 5-Amino-6-(1-D-ribitylamino)uracil + L-3,4-Dihydroxybutan-2-one 4-phosphate <=> 6,7-Dimethyl-8-(D-ribityl)lumazine + 2 H2O + Orthophosphate (R04457, EC 2.5.1.78). Catalysed by 6,7-dimethyl-8-ribityllumazine synthase: CFP65_0699.
7. 6,7-Dimethyl-8-(D-ribityl)lumazine <=> Riboflavin. 2 6,7-Dimethyl-8-(D-ribityl)lumazine <=> Riboflavin + 5-Amino-6-(1-D-ribitylamino)uracil (R00066, EC 2.5.1.9). Catalysed by riboflavin synthase: CFP65_0702.
8. Riboflavin <=> FMN. ATP + Riboflavin <=> ADP + FMN (R00549, EC 2.7.1.26). Catalysed by riboflavin kinase / FMN adenylyltransferase: CFP65_2452.
9. FMN <=> FAD. ATP + FMN <=> Diphosphate + FAD (R00161, EC 2.7.7.2). Catalysed by riboflavin kinase / FMN adenylyltransferase: CFP65_2452.

Leucine degradation, leucine => acetoacetate + acetyl-CoA (module M00036, partly present):
1. L-Leucine <=> 4-Methyl-2-oxopentanoate. L-Leucine + 2-Oxoglutarate <=> 4-Methyl-2-oxopentanoate + L-Glutamate (R01090, EC 2.6.1.42). Catalysed by branched-chain amino acid aminotransferase: CFP65_1096, CFP65_1608, CFP65_5094.
2. 4-Methyl-2-oxopentanoate + Enzyme N6-(lipoyl)lysine => [Dihydrolipoyllysine-residue (2-methylpropanoyl)transferase] S-(3-methylbutanoyl)dihydrolipoyllysine. 4-Methyl-2-oxopentanoate + Thiamin diphosphate <=> 3-Methyl-1-hydroxybutyl-ThPP + CO2 (R07601, EC 1.2.4.4). Catalysed by 2-oxoisovalerate dehydrogenase E1 component subunit alpha: CFP65_3709, CFP65_3852; 2-oxoisovalerate dehydrogenase E1 component subunit beta: CFP65_3708, CFP65_3853. Then: 3-Methyl-1-hydroxybutyl-ThPP + Enzyme N6-(lipoyl)lysine <=> [Dihydrolipoyllysine-residue (2-methylpropanoyl)transferase] S-(3-methylbutanoyl)dihydrolipoyllysine + Thiamin diphosphate (R07602, EC 1.2.4.4). Catalysed by 2-oxoisovalerate dehydrogenase E1 component subunit alpha: CFP65_3709, CFP65_3852; 2-oxoisovalerate dehydrogenase E1 component subunit beta: CFP65_3708, CFP65_3853.
